A KEGG organism pathway
Organism: Pseudoalteromonas sp. Bsw20308 (Prokaryotes > Bacteria > other Gammaproteobacteria > Pseudoalteromonas)
Projected from a reference pathway through KEGG orthologs, so not all of it need apply to this organism.

Reaction sequence 1
1. Acetyl-CoA <=> Acetyl phosphate. Acetyl-CoA + Orthophosphate <=> CoA + Acetyl phosphate (R00230, EC 2.3.1.8). Catalysed by phosphate acetyltransferase: D172_009945.
2. Acetyl phosphate <=> Acetate. ATP + Acetate <=> ADP + Acetyl phosphate (R00315, EC 2.7.2.1). Catalysed by acetate kinase: D172_009940.

Reaction sequence 2 (genes listed for only part of it)
1. Acetyl-CoA => Pyruvate. Reaction R01196 or R10866. No gene is listed for this step.
2. Pyruvate => Phosphoenolpyruvate. ATP + Pyruvate + H2O <=> AMP + Phosphoenolpyruvate + Orthophosphate (R00199, EC 2.7.9.2). Catalysed by pyruvate, water dikinase: D172_020180.
3. Phosphoenolpyruvate => Oxaloacetate. Orthophosphate + Oxaloacetate <=> H2O + Phosphoenolpyruvate + CO2 (R00345, EC 4.1.1.31). Catalysed by phosphoenolpyruvate carboxylase: D172_018845.
4. Oxaloacetate => (S)-Malate. (S)-Malate + NAD+ <=> Oxaloacetate + NADH + H+ (R00342, EC 1.1.1.37). Catalysed by malate dehydrogenase: D172_002400.
5. (S)-Malate <=> Fumarate. (S)-Malate <=> Fumarate + H2O (R01082, EC 4.2.1.2). Catalysed by fumarate hydratase, class I: D172_011185; fumarate hydratase, class II: aspA (D172_017180).
6. Fumarate <=> Succinate. Quinone + Succinate <=> Hydroquinone + Fumarate (R02164, EC 1.3.5.1). Catalysed by succinate dehydrogenase flavoprotein subunit: sdhA (D172_008340); succinate dehydrogenase iron-sulfur subunit: sdhB (D172_008345); succinate dehydrogenase cytochrome b subunit: D172_008330; succinate dehydrogenase membrane anchor subunit: sdhD (D172_008335).
7. Succinate => Succinyl-CoA. ATP + Succinate + CoA <=> ADP + Orthophosphate + Succinyl-CoA (R00405, EC 6.2.1.5). Catalysed by succinyl-CoA synthetase alpha subunit: D172_008365; succinyl-CoA synthetase beta subunit: sucC (D172_008360).
8. Succinyl-CoA => 2-Oxoglutarate. Reaction R01197. No gene is listed for this step.
9. 2-Oxoglutarate => Isocitrate. Isocitrate + NADP+ <=> 2-Oxoglutarate + CO2 + NADPH + H+ (R00267, EC 1.1.1.42). Catalysed by isocitrate dehydrogenase: D172_007855, D172_010095.
10. Isocitrate => cis-Aconitate. Isocitrate <=> cis-Aconitate + H2O (R01900, EC 4.2.1.3). Catalysed by aconitate hydratase: acnA (D172_001120); aconitate hydratase 2 / 2-methylisocitrate dehydratase: D172_001270.
11. cis-Aconitate => Citrate. Citrate <=> cis-Aconitate + H2O (R01325, EC 4.2.1.3). Catalysed by aconitate hydratase: acnA; aconitate hydratase 2 / 2-methylisocitrate dehydratase: D172_001270.
12. Citrate => (3S)-Citryl-CoA. Reaction R01322. No gene is listed for this step.
13. (3S)-Citryl-CoA => Oxaloacetate + Acetyl-CoA. Reaction R00354. No gene is listed for this step.

Further reactions
* Acetyl-CoA => Malonyl-CoA. ATP + Acetyl-CoA + HCO3- <=> ADP + Orthophosphate + Malonyl-CoA (R00742, EC 6.4.1.2). Catalysed by acetyl-CoA carboxylase, biotin carboxylase subunit: D172_001705; acetyl-CoA carboxylase carboxyl transferase subunit alpha: D172_012565; acetyl-CoA carboxylase carboxyl transferase subunit beta: D172_012890; acetyl-CoA carboxylase biotin carboxyl carrier protein: D172_001700.
* Acetoacetyl-CoA => Acetyl-CoA. 2 Acetyl-CoA <=> CoA + Acetoacetyl-CoA (R00238, EC 2.3.1.9). Catalysed by acetyl-CoA C-acetyltransferase: D172_009020.
* 10-Formyltetrahydrofolate => 5,10-Methenyltetrahydrofolate. 5,10-Methenyltetrahydrofolate + H2O <=> 10-Formyltetrahydrofolate + H+ (R01655, EC 3.5.4.9). Catalysed by methylenetetrahydrofolate dehydrogenase (NADP+) / methenyltetrahydrofolate cyclohydrolase: D172_012835.
* 5,10-Methenyltetrahydrofolate => 5,10-Methylenetetrahydrofolate. 5,10-Methylenetetrahydrofolate + NADP+ <=> 5,10-Methenyltetrahydrofolate + NADPH (R01220, EC 1.5.1.5). Catalysed by methylenetetrahydrofolate dehydrogenase (NADP+) / methenyltetrahydrofolate cyclohydrolase: D172_012835.
* Acetate => Acetyl-CoA. ATP + Acetate + CoA <=> AMP + Diphosphate + Acetyl-CoA (R00235, EC 6.2.1.1). Catalysed by acetyl-CoA synthetase: D172_004675.

This pathway is Carbon fixation pathways in prokaryotes - Pseudoalteromonas sp. Bsw20308.
KEGG pathway pbw00720
Class: Metabolism > Energy metabolism

Modules complete in this genome
* Phosphate acetyltransferase-acetate kinase pathway, acetyl-CoA => acetate (M00579)
